# Metabolic pathways - Metapseudomonas furukawaii (part 2 of 11)
KEGG pathway pfuw01100
Organism: Metapseudomonas furukawaii (Prokaryotes > Bacteria > other Gammaproteobacteria > Metapseudomonas)
Derived from the reference map by orthology, which does not show that the pathway is active here.

[Citrate cycle (TCA cycle, Krebs cycle) (module M00009, complete in this genome)]
Step 4: 2-Oxoglutarate + Enzyme N6-(lipoyl)lysine => [Dihydrolipoyllysine-residue succinyltransferase] S-succinyldihydrolipoyllysine. 2-Oxoglutarate + Thiamin diphosphate <=> 3-Carboxy-1-hydroxypropyl-ThPP + CO2 (R00621, EC 1.2.4.2). Catalysed by 2-oxoglutarate dehydrogenase E1 component: KF707C_33980. Then: 3-Carboxy-1-hydroxypropyl-ThPP + Enzyme N6-(lipoyl)lysine <=> [Dihydrolipoyllysine-residue succinyltransferase] S-succinyldihydrolipoyllysine + Thiamin diphosphate (R03316, EC 1.2.4.2). Catalysed by 2-oxoglutarate dehydrogenase E1 component: KF707C_33980. Alternatively: 2-Oxoglutarate + Enzyme N6-(lipoyl)lysine <=> [Dihydrolipoyllysine-residue succinyltransferase] S-succinyldihydrolipoyllysine + CO2 (R01700, EC 1.2.4.2). Catalysed by 2-oxoglutarate dehydrogenase E1 component: KF707C_33980.
Step 5: [Dihydrolipoyllysine-residue succinyltransferase] S-succinyldihydrolipoyllysine => Succinyl-CoA + Enzyme N6-(dihydrolipoyl)lysine. Succinyl-CoA + Enzyme N6-(dihydrolipoyl)lysine <=> CoA + [Dihydrolipoyllysine-residue succinyltransferase] S-succinyldihydrolipoyllysine (R02570, EC 2.3.1.61). Catalysed by 2-oxoglutarate dehydrogenase E2 component (dihydrolipoamide succinyltransferase): KF707C_33970.
Step 6: Enzyme N6-(dihydrolipoyl)lysine <=> Enzyme N6-(lipoyl)lysine. Enzyme N6-(dihydrolipoyl)lysine + NAD+ <=> Enzyme N6-(lipoyl)lysine + NADH + H+ (R07618, EC 1.8.1.4). Catalysed by dihydrolipoyl dehydrogenase: KF707C_33960.
Step 7: Succinyl-CoA <=> Succinate. ATP + Succinate + CoA <=> ADP + Orthophosphate + Succinyl-CoA (R00405, EC 6.2.1.5). Catalysed by succinyl-CoA synthetase alpha subunit: KF707C_33940; succinyl-CoA synthetase beta subunit: KF707C_33950. Alternatively: Succinyl-CoA + Acetate <=> Acetyl-CoA + Succinate (R10343, EC 2.8.3.18). Catalysed by succinyl-CoA:acetate CoA-transferase: KF707C_1020.
Step 8: Succinate <=> Fumarate. Quinone + Succinate <=> Hydroquinone + Fumarate (R02164, EC 1.3.5.1). Catalysed by succinate dehydrogenase flavoprotein subunit: KF707C_34000; succinate dehydrogenase iron-sulfur subunit: KF707C_33990; succinate dehydrogenase cytochrome b subunit: KF707C_34020; succinate dehydrogenase membrane anchor subunit: KF707C_34010.
Step 9: Fumarate <=> (S)-Malate. (S)-Malate <=> Fumarate + H2O (R01082, EC 4.2.1.2). Catalysed by fumarate hydratase, class I: KF707C_46450; fumarate hydratase, class II: KF707C_42970.
Step 10: (S)-Malate <=> Oxaloacetate. (S)-Malate + NAD+ <=> Oxaloacetate + NADH + H+ (R00342, EC 1.1.1.37). Catalysed by malate dehydrogenase: KF707C_33500. Alternatively: (S)-Malate + Quinone <=> Oxaloacetate + Hydroquinone (R00361, EC 1.1.5.4). Catalysed by malate dehydrogenase (quinone): KF707C_25720, KF707C_47730.

[De novo purine biosynthesis, PRPP + glutamine => IMP (module M00048, complete in this genome)]
Step 1: 5-Phospho-alpha-D-ribose 1-diphosphate + L-Glutamine <=> 5-Phosphoribosylamine. 5-Phosphoribosylamine + Diphosphate + L-Glutamate <=> L-Glutamine + 5-Phospho-alpha-D-ribose 1-diphosphate + H2O (R01072, EC 2.4.2.14). Catalysed by amidophosphoribosyltransferase: KF707C_35490.
Step 2: 5-Phosphoribosylamine <=> 5'-Phosphoribosylglycinamide. ATP + 5-Phosphoribosylamine + Glycine <=> ADP + Orthophosphate + 5'-Phosphoribosylglycinamide (R04144, EC 6.3.4.13). Catalysed by phosphoribosylamine---glycine ligase: KF707C_51200.
Step 3: 5'-Phosphoribosylglycinamide <=> 5'-Phosphoribosyl-N-formylglycinamide. 10-Formyltetrahydrofolate + 5'-Phosphoribosylglycinamide <=> Tetrahydrofolate + 5'-Phosphoribosyl-N-formylglycinamide (R04325, EC 2.1.2.2). Catalysed by phosphoribosylglycinamide formyltransferase 1: KF707C_44080. Alternatively: Formate + ATP + 5'-Phosphoribosylglycinamide <=> ADP + Orthophosphate + 5'-Phosphoribosyl-N-formylglycinamide (R06974, EC 6.3.1.21). Catalysed by phosphoribosylglycinamide formyltransferase 2: KF707C_46300.
Step 4: 5'-Phosphoribosyl-N-formylglycinamide <=> 2-(Formamido)-N1-(5'-phosphoribosyl)acetamidine. ATP + 5'-Phosphoribosyl-N-formylglycinamide + L-Glutamine + H2O <=> ADP + Orthophosphate + 2-(Formamido)-N1-(5'-phosphoribosyl)acetamidine + L-Glutamate (R04463, EC 6.3.5.3). Catalysed by phosphoribosylformylglycinamidine synthase: KF707C_10970.
Step 5: 2-(Formamido)-N1-(5'-phosphoribosyl)acetamidine <=> Aminoimidazole ribotide. ATP + 2-(Formamido)-N1-(5'-phosphoribosyl)acetamidine <=> ADP + Orthophosphate + Aminoimidazole ribotide (R04208, EC 6.3.3.1). Catalysed by phosphoribosylformylglycinamidine cyclo-ligase: KF707C_44070.
Step 6: Aminoimidazole ribotide <=> 5-Carboxyamino-1-(5-phospho-D-ribosyl)imidazole. ATP + Aminoimidazole ribotide + HCO3- <=> ADP + Orthophosphate + 5-Carboxyamino-1-(5-phospho-D-ribosyl)imidazole (R07404, EC 6.3.4.18). Catalysed by 5-(carboxyamino)imidazole ribonucleotide synthase: KF707C_56220.
Step 7: 5-Carboxyamino-1-(5-phospho-D-ribosyl)imidazole <=> 1-(5-Phospho-D-ribosyl)-5-amino-4-imidazolecarboxylate (R07405, EC 5.4.99.18). Catalysed by 5-(carboxyamino)imidazole ribonucleotide mutase: KF707C_56230.
Step 8: 1-(5-Phospho-D-ribosyl)-5-amino-4-imidazolecarboxylate <=> 1-(5'-Phosphoribosyl)-5-amino-4-(N-succinocarboxamide)-imidazole. ATP + 1-(5-Phospho-D-ribosyl)-5-amino-4-imidazolecarboxylate + L-Aspartate <=> ADP + Orthophosphate + 1-(5'-Phosphoribosyl)-5-amino-4-(N-succinocarboxamide)-imidazole (R04591, EC 6.3.2.6). Catalysed by phosphoribosylaminoimidazole-succinocarboxamide synthase: KF707C_43620.
Step 9: 1-(5'-Phosphoribosyl)-5-amino-4-(N-succinocarboxamide)-imidazole <=> 1-(5'-Phosphoribosyl)-5-amino-4-imidazolecarboxamide. 1-(5'-Phosphoribosyl)-5-amino-4-(N-succinocarboxamide)-imidazole <=> Fumarate + 1-(5'-Phosphoribosyl)-5-amino-4-imidazolecarboxamide (R04559, EC 4.3.2.2). Catalysed by adenylosuccinate lyase: KF707C_26460.
Step 10: 1-(5'-Phosphoribosyl)-5-amino-4-imidazolecarboxamide <=> 1-(5'-Phosphoribosyl)-5-formamido-4-imidazolecarboxamide. 10-Formyltetrahydrofolate + 1-(5'-Phosphoribosyl)-5-amino-4-imidazolecarboxamide <=> Tetrahydrofolate + 1-(5'-Phosphoribosyl)-5-formamido-4-imidazolecarboxamide (R04560, EC 2.1.2.3). Catalysed by phosphoribosylaminoimidazolecarboxamide formyltransferase / IMP cyclohydrolase: KF707C_51190.
Step 11: 1-(5'-Phosphoribosyl)-5-formamido-4-imidazolecarboxamide <=> IMP. IMP + H2O <=> 1-(5'-Phosphoribosyl)-5-formamido-4-imidazolecarboxamide (R01127, EC 3.5.4.10). Catalysed by phosphoribosylaminoimidazolecarboxamide formyltransferase / IMP cyclohydrolase: KF707C_51190.

[Valine/isoleucine biosynthesis, pyruvate => valine / 2-oxobutanoate => isoleucine (module M00019, complete in this genome)]
Step 1: Pyruvate <=> (S)-2-Acetolactate. (S)-2-Acetolactate + CO2 <=> 2 Pyruvate (R00226, EC 2.2.1.6). Catalysed by acetolactate synthase I/II/III large subunit: KF707C_16590, KF707C_29240, KF707C_40290, KF707C_48670; acetolactate synthase I/III small subunit: KF707C_48660.
Step 2: (S)-2-Acetolactate <=> 3-Hydroxy-3-methyl-2-oxobutanoic acid (R05071, EC 1.1.1.86). Catalysed by ketol-acid reductoisomerase: KF707C_48640.
Step 3: 3-Hydroxy-3-methyl-2-oxobutanoic acid => (R)-2,3-Dihydroxy-3-methylbutanoate. (R)-2,3-Dihydroxy-3-methylbutanoate + NADP+ <=> 3-Hydroxy-3-methyl-2-oxobutanoic acid + NADPH + H+ (R04440, EC 1.1.1.86). Catalysed by ketol-acid reductoisomerase: KF707C_48640.
Alternative to steps 2-3: (S)-2-Acetolactate => (R)-2,3-Dihydroxy-3-methylbutanoate. (R)-2,3-Dihydroxy-3-methylbutanoate + NADP+ <=> (S)-2-Acetolactate + NADPH + H+ (R04439, EC 1.1.1.86). Catalysed by ketol-acid reductoisomerase: KF707C_48640.
Step 4: (R)-2,3-Dihydroxy-3-methylbutanoate <=> 3-Methyl-2-oxobutanoic acid. (R)-2,3-Dihydroxy-3-methylbutanoate <=> 3-Methyl-2-oxobutanoic acid + H2O (R04441, EC 4.2.1.9). Catalysed by dihydroxy-acid dehydratase: KF707C_2140.
Step 5: 3-Methyl-2-oxobutanoic acid <=> L-Valine. L-Valine + 2-Oxoglutarate <=> 3-Methyl-2-oxobutanoic acid + L-Glutamate (R01214, EC 2.6.1.42). Catalysed by branched-chain amino acid aminotransferase: KF707C_52620.
Step 6: New starting compound: 2-Oxobutanoate <=> (S)-2-Aceto-2-hydroxybutanoate. Pyruvate + 2-Oxobutanoate <=> (S)-2-Aceto-2-hydroxybutanoate + CO2 (R08648, EC 2.2.1.6). Catalysed by acetolactate synthase I/II/III large subunit: KF707C_16590, KF707C_29240, KF707C_40290, KF707C_48670; acetolactate synthase I/III small subunit: KF707C_48660.
Step 7: (S)-2-Aceto-2-hydroxybutanoate <=> (R)-3-Hydroxy-3-methyl-2-oxopentanoate (R05069, EC 1.1.1.86). Catalysed by ketol-acid reductoisomerase: KF707C_48640.
Step 8: (R)-3-Hydroxy-3-methyl-2-oxopentanoate => (R)-2,3-Dihydroxy-3-methylpentanoate. (R)-2,3-Dihydroxy-3-methylpentanoate + NADP+ <=> (R)-3-Hydroxy-3-methyl-2-oxopentanoate + NADPH + H+ (R05068, EC 1.1.1.86). Catalysed by ketol-acid reductoisomerase: KF707C_48640.
Step 9: (R)-2,3-Dihydroxy-3-methylpentanoate <=> (S)-3-Methyl-2-oxopentanoic acid. (R)-2,3-Dihydroxy-3-methylpentanoate <=> (S)-3-Methyl-2-oxopentanoic acid + H2O (R05070, EC 4.2.1.9). Catalysed by dihydroxy-acid dehydratase: KF707C_2140.
Step 10: (S)-3-Methyl-2-oxopentanoic acid <=> L-Isoleucine. L-Isoleucine + 2-Oxoglutarate <=> (S)-3-Methyl-2-oxopentanoic acid + L-Glutamate (R02199, EC 2.6.1.42). Catalysed by branched-chain amino acid aminotransferase: KF707C_52620.

[Lysine degradation, bacteria, L-lysine => glutarate => succinate/acetyl-CoA (module M00957, complete in this genome)]
Step 1: L-Lysine <=> 5-Aminopentanamide. L-Lysine + Oxygen <=> 5-Aminopentanamide + CO2 + H2O (R00449, EC 1.13.12.2). Catalysed by lysine 2-monooxygenase: KF707C_4430.
Step 2: 5-Aminopentanamide <=> 5-Aminopentanoate. 5-Aminopentanamide + H2O <=> 5-Aminopentanoate + Ammonia (R02273, EC 3.5.1.30). Catalysed by 5-aminopentanamidase: KF707C_4420.
Step 3: 5-Aminopentanoate <=> 5-Oxopentanoate. 5-Aminopentanoate + 2-Oxoglutarate <=> 5-Oxopentanoate + L-Glutamate (R02274, EC 2.6.1.48). Catalysed by 5-aminovalerate/4-aminobutyrate aminotransferase: KF707C_1190, KF707C_14180, KF707C_41160.
Step 4: 5-Oxopentanoate <=> Glutarate. 5-Oxopentanoate + NAD+ + H2O <=> Glutarate + NADH + H+ (R02401, EC 1.2.1.20). Catalysed by succinate-semialdehyde dehydrogenase / glutarate-semialdehyde dehydrogenase: KF707C_1170, KF707C_14170, KF707C_41170.
Step 5: Glutarate + 2-Oxoglutarate <=> (S)-2-Hydroxyglutarate + Succinate. Glutarate + 2-Oxoglutarate + Oxygen <=> (S)-2-Hydroxyglutarate + Succinate + CO2 (R12216, EC 1.14.11.64). Catalysed by glutarate dioxygenase: KF707C_14030, KF707C_41190.
Step 6: (S)-2-Hydroxyglutarate <=> 2-Oxoglutarate. (S)-2-Hydroxyglutarate + Quinone <=> 2-Oxoglutarate + Hydroquinone (R12217, EC 1.1.5.13). Catalysed by (S)-2-hydroxyglutarate dehydrogenase: KF707C_14040, KF707C_41180.
Step 7: From the product of step 4: Glutarate <=> Glutaryl-CoA. Glutarate + Succinyl-CoA <=> Glutaryl-CoA + Succinate (R13035, EC 2.8.3.-). Catalysed by glutaryl-CoA transferase: KF707C_1110.
Step 8: Glutaryl-CoA <=> Crotonoyl-CoA. Glutaryl-CoA + Electron-transferring flavoprotein <=> Crotonoyl-CoA + Reduced electron-transferring flavoprotein + CO2 (R02488, EC 1.3.8.6). Catalysed by glutaryl-CoA dehydrogenase: KF707C_1100.
Step 9: Crotonoyl-CoA <=> (S)-3-Hydroxybutanoyl-CoA. Reaction R03026 (KF707C_25230, KF707C_30290, KF707C_30420, KF707C_37710, KF707C_33260, KF707C_34520), as in step 26 of module M00087.
Step 10: (S)-3-Hydroxybutanoyl-CoA <=> Acetoacetyl-CoA. Reaction R01975 (KF707C_33260, KF707C_34520, KF707C_38290), as in step 27 of module M00087.
Step 11: Acetoacetyl-CoA <=> Acetyl-CoA. Reaction R00238 (KF707C_12010, KF707C_12120, KF707C_20930, KF707C_23020, KF707C_25210, KF707C_32490, KF707C_33270, KF707C_37900, KF707C_38300, KF707C_48970, KF707C_50680, KF707C_34510, KF707C_37370, KF707C_43010), as in step 28 of module M00087.

[Histidine biosynthesis, PRPP => histidine (module M00026, complete in this genome)]
Step 1: 5-Phospho-alpha-D-ribose 1-diphosphate <=> 1-(5-Phospho-D-ribosyl)-ATP. 1-(5-Phospho-D-ribosyl)-ATP + Diphosphate <=> ATP + 5-Phospho-alpha-D-ribose 1-diphosphate (R01071, EC 2.4.2.17). Catalysed by ATP phosphoribosyltransferase: KF707C_9690; ATP phosphoribosyltransferase regulatory subunit: KF707C_51940.
Step 2: 1-(5-Phospho-D-ribosyl)-ATP <=> Phosphoribosyl-AMP. 1-(5-Phospho-D-ribosyl)-ATP + H2O <=> Phosphoribosyl-AMP + Diphosphate (R04035, EC 3.6.1.31). Catalysed by phosphoribosyl-ATP pyrophosphohydrolase: KF707C_53170.
Step 3: Phosphoribosyl-AMP <=> 5-(5-Phospho-D-ribosylaminoformimino)-1-(5-phosphoribosyl)-imidazole-4-carboxamide. Phosphoribosyl-AMP + H2O <=> 5-(5-Phospho-D-ribosylaminoformimino)-1-(5-phosphoribosyl)-imidazole-4-carboxamide (R04037, EC 3.5.4.19). Catalysed by phosphoribosyl-AMP cyclohydrolase: KF707C_53160.
Step 4: 5-(5-Phospho-D-ribosylaminoformimino)-1-(5-phosphoribosyl)-imidazole-4-carboxamide <=> N-(5'-Phospho-D-1'-ribulosylformimino)-5-amino-1-(5''-phospho-D-ribosyl)-4-imidazolecarboxamide (R04640, EC 5.3.1.16). Catalysed by phosphoribosylformimino-5-aminoimidazole carboxamide ribotide isomerase: KF707C_53820.
Step 5: N-(5'-Phospho-D-1'-ribulosylformimino)-5-amino-1-(5''-phospho-D-ribosyl)-4-imidazolecarboxamide <=> D-erythro-1-(Imidazol-4-yl)glycerol 3-phosphate. N-(5'-Phospho-D-1'-ribulosylformimino)-5-amino-1-(5''-phospho-D-ribosyl)-4-imidazolecarboxamide + L-Glutamine <=> D-erythro-1-(Imidazol-4-yl)glycerol 3-phosphate + 1-(5'-Phosphoribosyl)-5-amino-4-imidazolecarboxamide + L-Glutamate (R04558, EC 4.3.2.10). Catalysed by imidazole glycerol-phosphate synthase subunit HisF: KF707C_53810; imidazole glycerol-phosphate synthase subunit HisH: KF707C_53840.
Step 6: D-erythro-1-(Imidazol-4-yl)glycerol 3-phosphate <=> 3-(Imidazol-4-yl)-2-oxopropyl phosphate. D-erythro-1-(Imidazol-4-yl)glycerol 3-phosphate <=> 3-(Imidazol-4-yl)-2-oxopropyl phosphate + H2O (R03457, EC 4.2.1.19). Catalysed by imidazoleglycerol-phosphate dehydratase: KF707C_53850.
Step 7: 3-(Imidazol-4-yl)-2-oxopropyl phosphate <=> L-Histidinol phosphate. L-Histidinol phosphate + 2-Oxoglutarate <=> 3-(Imidazol-4-yl)-2-oxopropyl phosphate + L-Glutamate (R03243, EC 2.6.1.9). Catalysed by histidinol-phosphate aminotransferase: KF707C_39270, KF707C_9710.
Step 8: L-Histidinol phosphate <=> L-Histidinol. L-Histidinol phosphate + H2O <=> L-Histidinol + Orthophosphate (R03013, EC 3.1.3.15). Catalysed by histidinol-phosphatase: KF707C_14960, KF707C_6590; histidinol-phosphatase: KF707C_12410, KF707C_2950.
Step 9: L-Histidinol <=> L-Histidinal. L-Histidinol + NAD+ <=> L-Histidinal + NADH + H+ (R03012, EC 1.1.1.23). Catalysed by histidinol dehydrogenase: KF707C_9700.
Step 10: L-Histidinal <=> L-Histidine. L-Histidinal + H2O + NAD+ <=> L-Histidine + NADH + H+ (R01163, EC 1.1.1.23). Catalysed by histidinol dehydrogenase: KF707C_9700.

[Glycolysis (Embden-Meyerhof pathway), glucose => pyruvate (module M00001, complete in this genome)]
Step 1: alpha-D-Glucose <=> alpha-D-Glucose 6-phosphate. ATP + alpha-D-Glucose <=> ADP + alpha-D-Glucose 6-phosphate (R01786, EC 2.7.1.2). Catalysed by glucokinase: KF707C_41860.
Step 2: alpha-D-Glucose 6-phosphate <=> D-Fructose 6-phosphate (R13199, EC 5.3.1.9). Catalysed by glucose-6-phosphate isomerase: KF707C_48930.
Step 3: D-Fructose 6-phosphate <=> D-Fructose 1,6-bisphosphate. ATP + D-Fructose 6-phosphate <=> ADP + D-Fructose 1,6-bisphosphate (R00756, EC 2.7.1.11). Catalysed by 6-phosphofructokinase 2: KF707C_22760.
Step 4: D-Fructose 1,6-bisphosphate <=> Glycerone phosphate + D-Glyceraldehyde 3-phosphate (R01068, EC 4.1.2.13). Catalysed by fructose-bisphosphate aldolase, class II: KF707C_3380.
Step 5: Glycerone phosphate <=> D-Glyceraldehyde 3-phosphate. D-Glyceraldehyde 3-phosphate <=> Glycerone phosphate (R01015, EC 5.3.1.1). Catalysed by triosephosphate isomerase (TIM): KF707C_49140.
Step 6: D-Glyceraldehyde 3-phosphate <=> 3-Phospho-D-glyceroyl phosphate. D-Glyceraldehyde 3-phosphate + Orthophosphate + NAD+ <=> 3-Phospho-D-glyceroyl phosphate + NADH + H+ (R01061, EC 1.2.1.12). Catalysed by glyceraldehyde 3-phosphate dehydrogenase (phosphorylating): KF707C_17120, KF707C_34370.
Step 7: 3-Phospho-D-glyceroyl phosphate <=> 3-Phospho-D-glycerate. ATP + 3-Phospho-D-glycerate <=> ADP + 3-Phospho-D-glyceroyl phosphate (R01512, EC 2.7.2.3). Catalysed by phosphoglycerate kinase: KF707C_3360.
Step 8: 3-Phospho-D-glycerate <=> 2-Phospho-D-glycerate. 2-Phospho-D-glycerate <=> 3-Phospho-D-glycerate (R01518, EC 5.4.2.12). Catalysed by 2,3-bisphosphoglycerate-independent phosphoglycerate mutase: KF707C_53750.
Step 9: 2-Phospho-D-glycerate <=> Phosphoenolpyruvate. 2-Phospho-D-glycerate <=> Phosphoenolpyruvate + H2O (R00658, EC 4.2.1.11). Catalysed by enolase 1/2/3: KF707C_45130.
Step 10: Phosphoenolpyruvate <=> Pyruvate. ATP + Pyruvate <=> ADP + Phosphoenolpyruvate (R00200, EC 2.7.1.40). Catalysed by pyruvate kinase: KF707C_18420, KF707C_46400.

[Lysine biosynthesis, succinyl-DAP pathway, aspartate => lysine (module M00016, complete in this genome)]
Step 1: L-Aspartate <=> 4-Phospho-L-aspartate. ATP + L-Aspartate <=> ADP + 4-Phospho-L-aspartate (R00480, EC 2.7.2.4). Catalysed by aspartate kinase: KF707C_13830.
Step 2: 4-Phospho-L-aspartate <=> L-Aspartate 4-semialdehyde. L-Aspartate 4-semialdehyde + Orthophosphate + NADP+ <=> 4-Phospho-L-aspartate + NADPH + H+ (R02291, EC 1.2.1.11). Catalysed by aspartate-semialdehyde dehydrogenase: KF707C_35590.
Step 3: L-Aspartate 4-semialdehyde <=> (2S,4S)-4-Hydroxy-2,3,4,5-tetrahydrodipicolinate. L-Aspartate 4-semialdehyde + Pyruvate <=> (2S,4S)-4-Hydroxy-2,3,4,5-tetrahydrodipicolinate + H2O (R10147, EC 4.3.3.7). Catalysed by 4-hydroxy-tetrahydrodipicolinate synthase: KF707C_23940, KF707C_37100, KF707C_43640.
Step 4: (2S,4S)-4-Hydroxy-2,3,4,5-tetrahydrodipicolinate <=> 2,3,4,5-Tetrahydrodipicolinate. 2,3,4,5-Tetrahydrodipicolinate + NAD+ + H2O <=> (2S,4S)-4-Hydroxy-2,3,4,5-tetrahydrodipicolinate + NADH + H+ (R04198, EC 1.17.1.8). Catalysed by 4-hydroxy-tetrahydrodipicolinate reductase: KF707C_49240. Alternatively: 2,3,4,5-Tetrahydrodipicolinate + NADP+ + H2O <=> (2S,4S)-4-Hydroxy-2,3,4,5-tetrahydrodipicolinate + NADPH + H+ (R04199, EC 1.17.1.8). Catalysed by 4-hydroxy-tetrahydrodipicolinate reductase: KF707C_49240.
Step 5: 2,3,4,5-Tetrahydrodipicolinate <=> N-Succinyl-2-L-amino-6-oxoheptanedioate. Succinyl-CoA + 2,3,4,5-Tetrahydrodipicolinate + H2O <=> CoA + N-Succinyl-2-L-amino-6-oxoheptanedioate (R04365, EC 2.3.1.117). Catalysed by 2,3,4,5-tetrahydropyridine-2,6-dicarboxylate N-succinyltransferase: KF707C_45400.
Step 6: N-Succinyl-2-L-amino-6-oxoheptanedioate <=> N-Succinyl-LL-2,6-diaminoheptanedioate. N-Succinyl-LL-2,6-diaminoheptanedioate + 2-Oxoglutarate <=> N-Succinyl-2-L-amino-6-oxoheptanedioate + L-Glutamate (R04475, EC 2.6.1.17). Catalysed by N-succinyldiaminopimelate aminotransferase: KF707C_45380.
Step 7: N-Succinyl-LL-2,6-diaminoheptanedioate <=> LL-2,6-Diaminoheptanedioate. N-Succinyl-LL-2,6-diaminoheptanedioate + H2O <=> Succinate + LL-2,6-Diaminoheptanedioate (R02734, EC 3.5.1.18). Catalysed by succinyl-diaminopimelate desuccinylase: KF707C_45460.
Step 8: LL-2,6-Diaminoheptanedioate <=> meso-2,6-Diaminoheptanedioate (R02735, EC 5.1.1.7). Catalysed by diaminopimelate epimerase: KF707C_55070.
Step 9: meso-2,6-Diaminoheptanedioate <=> L-Lysine. meso-2,6-Diaminoheptanedioate <=> L-Lysine + CO2 (R00451, EC 4.1.1.20). Catalysed by diaminopimelate decarboxylase: KF707C_11780, KF707C_55060.

[Methionine biosynthesis, aspartate => homoserine => methionine (module M00017, complete in this genome)]
Step 1: L-Aspartate <=> 4-Phospho-L-aspartate. Reaction R00480 (KF707C_13830), as in step 1 of module M00016.
Step 2: 4-Phospho-L-aspartate <=> L-Aspartate 4-semialdehyde. Reaction R02291 (KF707C_35590), as in step 2 of module M00016.
Step 3: L-Aspartate 4-semialdehyde <=> L-Homoserine. L-Homoserine + NAD+ <=> L-Aspartate 4-semialdehyde + NADH + H+ (R01773, EC 1.1.1.3). Catalysed by homoserine dehydrogenase: KF707C_40690, KF707C_46160. Alternatively: L-Homoserine + NADP+ <=> L-Aspartate 4-semialdehyde + NADPH + H+ (R01775, EC 1.1.1.3). Catalysed by homoserine dehydrogenase: KF707C_40690, KF707C_46160.
Step 4: L-Homoserine <=> O-Succinyl-L-homoserine. Succinyl-CoA + L-Homoserine <=> CoA + O-Succinyl-L-homoserine (R01777, EC 2.3.1.46). Catalysed by homoserine O-acetyltransferase/O-succinyltransferase: KF707C_2580.
Step 5: O-Succinyl-L-homoserine <=> L-Cystathionine. O-Succinyl-L-homoserine + L-Cysteine <=> L-Cystathionine + Succinate (R03260, EC 2.5.1.48). Catalysed by cystathionine gamma-synthase: KF707C_40740.
Step 6: From the product of step 3: L-Homoserine <=> O-Phospho-L-homoserine. ATP + L-Homoserine <=> ADP + O-Phospho-L-homoserine (R01771, EC 2.7.1.39). Catalysed by phosphoserine / homoserine phosphotransferase: KF707C_30820; homoserine kinase type II: KF707C_720.
Step 7: O-Phospho-L-homoserine <=> L-Cystathionine. Reaction R13363. No gene is listed for this step.
Step 8: L-Cystathionine <=> L-Homocysteine. L-Cystathionine + H2O <=> L-Homocysteine + Ammonia + Pyruvate (R01286, EC 4.4.1.13). Catalysed by cysteine-S-conjugate beta-lyase: KF707C_38670.
Step 9: L-Homocysteine <=> L-Methionine. 5-Methyltetrahydrofolate + L-Homocysteine <=> Tetrahydrofolate + L-Methionine (R00946, EC 2.1.1.13). Catalysed by 5-methyltetrahydrofolate--homocysteine methyltransferase: KF707C_20510. Alternatively: 5-Methyltetrahydropteroyltri-L-glutamate + L-Homocysteine <=> Tetrahydropteroyltri-L-glutamate + L-Methionine (R04405, EC 2.1.1.14). Catalysed by 5-methyltetrahydropteroyltriglutamate--homocysteine methyltransferase: KF707C_32330.

[Heme biosynthesis, plants and bacteria, glutamate => heme (module M00121, complete in this genome)]
Step 1: L-Glutamate <=> L-Glutamyl-tRNA(Glu). tRNA(Glu) + L-Glutamate + ATP <=> L-Glutamyl-tRNA(Glu) + Diphosphate + AMP (R05578, EC 6.1.1.17). Catalysed by glutamyl-tRNA synthetase: KF707C_35720.
Step 2: L-Glutamyl-tRNA(Glu) <=> (S)-4-Amino-5-oxopentanoate. L-Glutamyl-tRNA(Glu) + NADPH + H+ <=> (S)-4-Amino-5-oxopentanoate + tRNA(Glu) + NADP+ (R04109, EC 1.2.1.70). Catalysed by glutamyl-tRNA reductase: KF707C_48110.
Step 3: (S)-4-Amino-5-oxopentanoate <=> 5-Aminolevulinate. 5-Aminolevulinate <=> (S)-4-Amino-5-oxopentanoate (R02272, EC 5.4.3.8). Catalysed by glutamate-1-semialdehyde 2,1-aminomutase: KF707C_56610, KF707C_7560.
Step 4: 5-Aminolevulinate <=> Porphobilinogen. 2 5-Aminolevulinate <=> Porphobilinogen + 2 H2O (R00036, EC 4.2.1.24). Catalysed by porphobilinogen synthase: KF707C_54760.
Step 5: Porphobilinogen <=> Hydroxymethylbilane. 4 Porphobilinogen + H2O <=> Hydroxymethylbilane + 4 Ammonia (R00084, EC 2.5.1.61). Catalysed by hydroxymethylbilane synthase: KF707C_54940.
Step 6: Hydroxymethylbilane <=> Uroporphyrinogen III. Hydroxymethylbilane <=> Uroporphyrinogen III + H2O (R03165, EC 4.2.1.75). Catalysed by uroporphyrinogen-III synthase: KF707C_54930.
Step 7: Uroporphyrinogen III <=> Coproporphyrinogen III. Uroporphyrinogen III <=> Coproporphyrinogen III + 4 CO2 (R03197, EC 4.1.1.37). Catalysed by uroporphyrinogen decarboxylase: KF707C_52810.
Step 8: Coproporphyrinogen III <=> Protoporphyrinogen IX. Coproporphyrinogen III + Oxygen <=> Protoporphyrinogen IX + 2 CO2 + 2 H2O (R03220, EC 1.3.3.3). Catalysed by coproporphyrinogen III oxidase: KF707C_230. Alternatively: Coproporphyrinogen III + 2 S-Adenosyl-L-methionine <=> Protoporphyrinogen IX + 2 CO2 + 2 L-Methionine + 2 5'-Deoxyadenosine (R06895, EC 1.3.98.3). Catalysed by oxygen-independent coproporphyrinogen III oxidase: KF707C_18580.
Step 9: Protoporphyrinogen IX <=> Protoporphyrin. Reaction R03222 or R09489 or R12605. No gene is listed for this step.
Step 10: Protoporphyrin <=> Heme. Protoporphyrin + Fe2+ <=> Heme + 2 H+ (R00310, EC 4.98.1.1). Catalysed by protoporphyrin/coproporphyrin ferrochelatase: KF707C_47830.

[Cobalamin biosynthesis, cobyrinate a,c-diamide => cobalamin (module M00122, complete in this genome)]
Step 1: Cob(II)yrinate a,c diamide <=> Adenosyl cobyrinate a,c diamide. 2 ATP + 2 Cob(II)yrinate a,c diamide + [Reduced NADPH---hemoprotein reductase] <=> 2 Triphosphate + 2 Adenosyl cobyrinate a,c diamide + [Oxidized NADPH---hemoprotein reductase] (R12184, EC 2.5.1.17). Catalysed by cob(I)alamin adenosyltransferase: KF707C_10170; cob(I)alamin adenosyltransferase: KF707C_38860.
Step 2: Adenosyl cobyrinate a,c diamide <=> Adenosyl cobyrinate hexaamide. Adenosyl cobyrinate a,c diamide + 4 L-Glutamine + 4 ATP + 4 H2O <=> Adenosyl cobyrinate hexaamide + 4 L-Glutamate + 4 Orthophosphate + 4 ADP (R05225, EC 6.3.5.10). Catalysed by adenosylcobyric acid synthase: KF707C_38810.
Step 3: Adenosyl cobyrinate hexaamide <=> Adenosyl cobinamide. ATP + Adenosyl cobyrinate hexaamide + (R)-1-Aminopropan-2-ol <=> ADP + Orthophosphate + Adenosyl cobinamide (R07302, EC 6.3.1.10). Catalysed by adenosylcobinamide-phosphate synthase: KF707C_38830.
Step 4: Adenosyl cobinamide <=> Adenosyl cobinamide phosphate. Adenosyl cobinamide + ATP <=> Adenosyl cobinamide phosphate + ADP (R05221, EC 2.7.1.156). Catalysed by adenosylcobinamide kinase / adenosylcobinamide-phosphate guanylyltransferase: KF707C_38800. Alternatively: Adenosyl cobinamide + GTP <=> Adenosyl cobinamide phosphate + GDP (R06558, EC 2.7.1.156). Catalysed by adenosylcobinamide kinase / adenosylcobinamide-phosphate guanylyltransferase: KF707C_38800.
Alternative to steps 3-4: Adenosyl cobyrinate hexaamide <=> Adenosyl cobinamide phosphate. Adenosyl cobyrinate hexaamide + D-1-Aminopropan-2-ol O-phosphate + ATP <=> Adenosyl cobinamide phosphate + ADP + Orthophosphate (R06529, EC 6.3.1.10). Catalysed by adenosylcobinamide-phosphate synthase: KF707C_38830.
Step 5: Adenosyl cobinamide phosphate <=> Adenosine-GDP-cobinamide. Adenosyl cobinamide phosphate + GTP <=> Adenosine-GDP-cobinamide + Diphosphate (R05222, EC 2.7.7.62). Catalysed by adenosylcobinamide kinase / adenosylcobinamide-phosphate guanylyltransferase: KF707C_38800.
Step 6: New starting compound: Dimethylbenzimidazole <=> N1-(5-Phospho-alpha-D-ribosyl)-5,6-dimethylbenzimidazole. Nicotinate D-ribonucleotide + Dimethylbenzimidazole <=> Nicotinate + N1-(5-Phospho-alpha-D-ribosyl)-5,6-dimethylbenzimidazole + H+ (R04148, EC 2.4.2.21). Catalysed by nicotinate-nucleotide--dimethylbenzimidazole phosphoribosyltransferase: KF707C_38790.
Step 7: N1-(5-Phospho-alpha-D-ribosyl)-5,6-dimethylbenzimidazole <=> alpha-Ribazole. N1-(5-Phospho-alpha-D-ribosyl)-5,6-dimethylbenzimidazole + H2O <=> alpha-Ribazole + Orthophosphate (R04594, EC 3.1.3.73). Catalysed by alpha-ribazole phosphatase: KF707C_38780.
Step 8: Adenosine-GDP-cobinamide + alpha-Ribazole <=> Cobamide coenzyme. Cobamide coenzyme + GMP <=> Adenosine-GDP-cobinamide + alpha-Ribazole (R05223, EC 2.7.8.26). Catalysed by adenosylcobinamide-GDP ribazoletransferase: KF707C_38770.

[Pimeloyl-ACP biosynthesis, BioC-BioH pathway, malonyl-ACP => pimeloyl-ACP (module M00572, complete in this genome)]
Step 1: Malonyl-[acyl-carrier protein] <=> Malonyl-[acp] methyl ester. S-Adenosyl-L-methionine + Malonyl-[acyl-carrier protein] <=> S-Adenosyl-L-homocysteine + Malonyl-[acp] methyl ester (R09543, EC 2.1.1.197). Catalysed by malonyl-CoA O-methyltransferase: KF707C_4350.
Step 2: Malonyl-[acp] methyl ester <=> 3-Ketoglutaryl-[acp] methyl ester. Malonyl-[acp] methyl ester + Malonyl-[acyl-carrier protein] <=> 3-Ketoglutaryl-[acp] methyl ester + CO2 + Acyl-carrier protein (R10115, EC 2.3.1.179, 2.3.1.41). Catalysed by 3-oxoacyl-[acyl-carrier-protein] synthase I: KF707C_33760; 3-oxoacyl-[acyl-carrier-protein] synthase II: KF707C_19020, KF707C_24790.
Step 3: 3-Ketoglutaryl-[acp] methyl ester <=> 3-Hydroxyglutaryl-[acp] methyl ester. 3-Ketoglutaryl-[acp] methyl ester + NADPH + H+ <=> 3-Hydroxyglutaryl-[acp] methyl ester + NADP+ (R10116, EC 1.1.1.100). Catalysed by 3-oxoacyl-[acyl-carrier protein] reductase: KF707C_12100, KF707C_19000, KF707C_22410, KF707C_25490, KF707C_28050, KF707C_37430, KF707C_37640, KF707C_37770, KF707C_41550, KF707C_46920, KF707C_50690.
Step 4: 3-Hydroxyglutaryl-[acp] methyl ester <=> Enoylglutaryl-[acp] methyl ester. 3-Hydroxyglutaryl-[acp] methyl ester <=> Enoylglutaryl-[acp] methyl ester + H2O (R10117, EC 4.2.1.59). Catalysed by 3-hydroxyacyl-[acyl-carrier-protein] dehydratase: KF707C_45230.
Step 5: Enoylglutaryl-[acp] methyl ester <=> Glutaryl-[acp] methyl ester. Enoylglutaryl-[acp] methyl ester + NADPH + H+ <=> Glutaryl-[acp] methyl ester + NADP+ (R10118, EC 1.3.1.10). Catalysed by enoyl-[acyl-carrier protein] reductase I: KF707C_20140.
